One subsystem of Path2Models BMID000000140470, a genome-scale metabolic model of Shewanella loihica (strain ATCC BAA-1088 / PV-4): 2 reactions and 3 genes.
The model assigns no subsystems; reactions are grouped by the KEGG pathway of their KEGG reaction, so a group may be only a fragment of its pathway. Arrows are two-way because the pipeline did not curate directions.

- 2-oxoglutarate + L-tyrosine zwitterion ⇌ 3-(4-hydroxyphenyl)pyruvate + L-glutamate in the intracellular. L-tyrosine:2-oxoglutarate aminotransferase (EC 2.6.1.1, 2.6.1.5, 2.6.1.57, 2.6.1.9), encoded by Shew_1951 or Shew_2199 or Shew_1999.
- H(+) + H2O + dioxygen + L-tyrosine zwitterion ⇌ H(+) + NH4(+) + 3-(4-hydroxyphenyl)pyruvate + hydrogen peroxide in the intracellular. L-Tyrosine:oxygen oxidoreductase (deaminating) (EC 1.4.3.2), encoded by Shew_1951 or Shew_1999 or Shew_2199.

Subsystem: Isoquinoline alkaloid biosynthesis